Path2Models BMID000000142465: Synthesis and degradation of ketone bodies
Organism: Nocardiopsis alba (strain ATCC BAA-2165 / BE74)
3 reactions and 5 genes.
The model assigns no subsystems; reactions are grouped by the KEGG pathway of their KEGG reaction, so a group may be only a fragment of its pathway. Arrows are two-way because the pipeline did not curate directions.

- CoA + acetoacetyl-CoA(4-) <-> 2 acetyl-CoA(4-) in the intracellular. Acetyl-CoA:acetyl-CoA C-acetyltransferase (EC 2.3.1.16, 2.3.1.9), encoded by B005_1317 or B005_2871 or B005_3229.
- acetoacetate + acetyl-CoA(4-) <-> (3S)-3-hydroxy-3-methylglutaryl-CoA(5-) in the intracellular. (S)-3-hydroxy-3-methylglutaryl-CoA acetoacetate-lyase (acetyl-CoA-forming) (EC 4.1.3.4), encoded by B005_3894.
- (R)-3-hydroxybutanoate + NAD(+) <-> H(+) + NADH(2-) + acetoacetate in the intracellular. (R)-3-Hydroxybutanoate:NAD+ oxidoreductase (EC 1.1.1.30), encoded by B005_1933.

Genes: B005_1317, B005_2871, B005_3229, B005_3894, B005_1933